Pathway: Metabolic pathways - Tropicibacter oceani (part 4 of 8)
KEGG pathway try01100
Organism: Tropicibacter oceani (Prokaryotes > Bacteria > Alphaproteobacteria > Tropicibacter)
The steps and any description are KEGG's general ones. This genome's genes are matched to them by orthology.

KDO2-lipid A biosynthesis, Raetz pathway, LpxL-LpxM type (module M00060, partly present):
1) UDP-N-acetyl-alpha-D-glucosamine <=> UDP-3-O-(3-hydroxytetradecanoyl)-N-acetylglucosamine. (3R)-3-Hydroxytetradecanoyl-[acyl-carrier protein] + UDP-N-acetyl-alpha-D-glucosamine <=> Acyl-carrier protein + UDP-3-O-(3-hydroxytetradecanoyl)-N-acetylglucosamine (R04567, EC 2.3.1.129). Catalysed by UDP-N-acetylglucosamine acyltransferase: lpxA (QF118_12780).
2) UDP-3-O-(3-hydroxytetradecanoyl)-N-acetylglucosamine <=> UDP-3-O-(3-hydroxytetradecanoyl)-D-glucosamine. UDP-3-O-(3-hydroxytetradecanoyl)-N-acetylglucosamine + H2O <=> UDP-3-O-(3-hydroxytetradecanoyl)-D-glucosamine + Acetate (R04587, EC 3.5.1.108). Catalysed by UDP-3-O-[3-hydroxymyristoyl] N-acetylglucosamine deacetylase: lpxC (QF118_15405).
3) UDP-3-O-(3-hydroxytetradecanoyl)-D-glucosamine <=> UDP-2,3-bis(3-hydroxytetradecanoyl)glucosamine. UDP-3-O-(3-hydroxytetradecanoyl)-D-glucosamine + (3R)-3-Hydroxytetradecanoyl-[acyl-carrier protein] <=> UDP-2,3-bis(3-hydroxytetradecanoyl)glucosamine + Acyl-carrier protein (R04550, EC 2.3.1.191). Catalysed by UDP-3-O-[3-hydroxymyristoyl] glucosamine N-acyltransferase: lpxD (QF118_11880).
4) UDP-2,3-bis(3-hydroxytetradecanoyl)glucosamine <=> Lipid X. UDP-2,3-bis(3-hydroxytetradecanoyl)glucosamine + H2O <=> UMP + Lipid X (R04549, EC 3.6.1.54). Catalysed by UDP-2,3-diacylglucosamine hydrolase: lpxI (QF118_12785).
5) UDP-2,3-bis(3-hydroxytetradecanoyl)glucosamine + Lipid X <=> Lipid A disaccharide. UDP-2,3-bis(3-hydroxytetradecanoyl)glucosamine + Lipid X <=> UDP + Lipid A disaccharide (R04606, EC 2.4.1.182). Catalysed by lipid-A-disaccharide synthase: lpxB (QF118_12790).
6) Lipid A disaccharide <=> 2,3,2'3'-Tetrakis(3-hydroxytetradecanoyl)-D-glucosaminyl-1,6-beta-D-glucosamine 1,4'-bisphosphate. ATP + Lipid A disaccharide <=> ADP + 2,3,2'3'-Tetrakis(3-hydroxytetradecanoyl)-D-glucosaminyl-1,6-beta-D-glucosamine 1,4'-bisphosphate (R04657, EC 2.7.1.130). Catalysed by tetraacyldisaccharide 4'-kinase: lpxK (QF118_00480).
7) 2,3,2'3'-Tetrakis(3-hydroxytetradecanoyl)-D-glucosaminyl-1,6-beta-D-glucosamine 1,4'-bisphosphate <=> 3-Deoxy-D-manno-octulosonyl-lipid IV(A). 2,3,2'3'-Tetrakis(3-hydroxytetradecanoyl)-D-glucosaminyl-1,6-beta-D-glucosamine 1,4'-bisphosphate + CMP-3-deoxy-D-manno-octulosonate <=> 3-Deoxy-D-manno-octulosonyl-lipid IV(A) + CMP (R04658, EC 2.4.99.12). Catalysed by 3-deoxy-D-manno-octulosonic-acid transferase: QF118_00475, QF118_16320.
8) 3-Deoxy-D-manno-octulosonyl-lipid IV(A) <=> KDO2-lipid IVA. 3-Deoxy-D-manno-octulosonyl-lipid IV(A) + CMP-3-deoxy-D-manno-octulosonate <=> KDO2-lipid IVA + CMP (R05074, EC 2.4.99.13). Catalysed by 3-deoxy-D-manno-octulosonic-acid transferase: QF118_00475, QF118_16320.
9) KDO2-lipid IVA <=> Lauroyl-KDO2-lipid IV(A). Dodecanoyl-[acyl-carrier protein] + KDO2-lipid IVA <=> Lauroyl-KDO2-lipid IV(A) + Acyl-carrier protein (R05146, EC 2.3.1.241). Catalysed by Kdo2-lipid IVA lauroyltransferase/acyltransferase: QF118_15155.
10) Lauroyl-KDO2-lipid IV(A) <=> KDO2-lipid A. Reaction R05075. No gene is listed for this step.

Riboflavin biosynthesis, plants and bacteria, GTP => riboflavin/FMN/FAD (module M00125, partly present):
1) GTP <=> 2,5-Diamino-6-(5-phospho-D-ribosylamino)pyrimidin-4(3H)-one. GTP + 4 H2O <=> Formate + 2,5-Diamino-6-(5-phospho-D-ribosylamino)pyrimidin-4(3H)-one + 2 Orthophosphate (R00425, EC 3.5.4.25). Catalysed by GTP cyclohydrolase II: ribA (QF118_00155); 3,4-dihydroxy 2-butanone 4-phosphate synthase / GTP cyclohydrolase II: ribB (QF118_16135).
2) 2,5-Diamino-6-(5-phospho-D-ribosylamino)pyrimidin-4(3H)-one <=> 5-Amino-6-(5'-phosphoribosylamino)uracil. 2,5-Diamino-6-(5-phospho-D-ribosylamino)pyrimidin-4(3H)-one + H2O <=> 5-Amino-6-(5'-phosphoribosylamino)uracil + Ammonia (R03459, EC 3.5.4.26). Catalysed by diaminohydroxyphosphoribosylaminopyrimidine deaminase / 5-amino-6-(5-phosphoribosylamino)uracil reductase: ribD (QF118_18215).
3) 5-Amino-6-(5'-phosphoribosylamino)uracil <=> 5-Amino-6-(5'-phospho-D-ribitylamino)uracil. 5-Amino-6-(5'-phospho-D-ribitylamino)uracil + NADP+ <=> 5-Amino-6-(5'-phosphoribosylamino)uracil + NADPH + H+ (R03458, EC 1.1.1.193). Catalysed by diaminohydroxyphosphoribosylaminopyrimidine deaminase / 5-amino-6-(5-phosphoribosylamino)uracil reductase: ribD.
4) 5-Amino-6-(5'-phospho-D-ribitylamino)uracil <=> 5-Amino-6-(1-D-ribitylamino)uracil. Reaction R07280. No gene is listed for this step.
5) New starting compound: D-Ribulose 5-phosphate <=> L-3,4-Dihydroxybutan-2-one 4-phosphate. D-Ribulose 5-phosphate <=> L-3,4-Dihydroxybutan-2-one 4-phosphate + Formate (R07281, EC 4.1.99.12). Catalysed by 3,4-dihydroxy 2-butanone 4-phosphate synthase / GTP cyclohydrolase II: ribB.
6) 5-Amino-6-(1-D-ribitylamino)uracil + L-3,4-Dihydroxybutan-2-one 4-phosphate <=> 6,7-Dimethyl-8-(D-ribityl)lumazine. 5-Amino-6-(1-D-ribitylamino)uracil + L-3,4-Dihydroxybutan-2-one 4-phosphate <=> 6,7-Dimethyl-8-(D-ribityl)lumazine + 2 H2O + Orthophosphate (R04457, EC 2.5.1.78). Catalysed by 6,7-dimethyl-8-ribityllumazine synthase: QF118_07690, QF118_16130.
7) 6,7-Dimethyl-8-(D-ribityl)lumazine <=> Riboflavin. 2 6,7-Dimethyl-8-(D-ribityl)lumazine <=> Riboflavin + 5-Amino-6-(1-D-ribitylamino)uracil (R00066, EC 2.5.1.9). Catalysed by riboflavin synthase: QF118_18195.
8) Riboflavin <=> FMN. ATP + Riboflavin <=> ADP + FMN (R00549, EC 2.7.1.26). Catalysed by riboflavin kinase / FMN adenylyltransferase: QF118_05485.
9) FMN <=> FAD. ATP + FMN <=> Diphosphate + FAD (R00161, EC 2.7.7.2). Catalysed by riboflavin kinase / FMN adenylyltransferase: QF118_05485.

Deoxyribonucleotide biosynthesis, ADP/GDP/CDP/UDP => dATP/dGTP/dCTP/dUTP (module M00053, partly present):
1) ADP <=> dADP. dADP + Thioredoxin disulfide + H2O <=> Thioredoxin + ADP (R02017, EC 1.17.4.1). Catalysed by ribonucleoside-diphosphate reductase alpha chain: QF118_05885, QF118_13400.
2) dADP <=> dATP. ATP + dADP <=> ADP + dATP (R01137, EC 2.7.4.6). Catalysed by nucleoside-diphosphate kinase: ndk.
3) New starting compound: GDP <=> dGDP. dGDP + Thioredoxin disulfide + H2O <=> GDP + Thioredoxin (R02019, EC 1.17.4.1). Catalysed by ribonucleoside-diphosphate reductase alpha chain: QF118_05885, QF118_13400.
4) dGDP <=> dGTP. ATP + dGDP <=> ADP + dGTP (R01857, EC 2.7.4.6). Catalysed by nucleoside-diphosphate kinase: ndk.
5) New starting compound: CDP <=> dCDP. dCDP + Thioredoxin disulfide + H2O <=> Thioredoxin + CDP (R02024, EC 1.17.4.1). Catalysed by ribonucleoside-diphosphate reductase alpha chain: QF118_05885, QF118_13400.
6) dCDP <=> dCTP. ATP + dCDP <=> ADP + dCTP (R02326, EC 2.7.4.6). Catalysed by nucleoside-diphosphate kinase: ndk.
7) New starting compound: UDP <=> dUDP. dUDP + Thioredoxin disulfide + H2O <=> Thioredoxin + UDP (R02018, EC 1.17.4.1). Catalysed by ribonucleoside-diphosphate reductase alpha chain: QF118_05885, QF118_13400.
8) dUDP <=> dUTP. ATP + dUDP <=> ADP + dUTP (R02331, EC 2.7.4.6). Catalysed by nucleoside-diphosphate kinase: ndk.

Pimeloyl-ACP biosynthesis, BioC-BioH pathway, malonyl-ACP => pimeloyl-ACP (module M00572, partly present):
1) Malonyl-[acyl-carrier protein] <=> Malonyl-[acp] methyl ester. Reaction R09543. No gene is listed for this step.
2) Malonyl-[acp] methyl ester <=> 3-Ketoglutaryl-[acp] methyl ester. Malonyl-[acp] methyl ester + Malonyl-[acyl-carrier protein] <=> 3-Ketoglutaryl-[acp] methyl ester + CO2 + Acyl-carrier protein (R10115, EC 2.3.1.179, 2.3.1.41). Catalysed by 3-oxoacyl-[acyl-carrier-protein] synthase I: fabB; 3-oxoacyl-[acyl-carrier-protein] synthase II: fabF.
3) 3-Ketoglutaryl-[acp] methyl ester <=> 3-Hydroxyglutaryl-[acp] methyl ester. 3-Ketoglutaryl-[acp] methyl ester + NADPH + H+ <=> 3-Hydroxyglutaryl-[acp] methyl ester + NADP+ (R10116, EC 1.1.1.100). Catalysed by 3-oxoacyl-[acyl-carrier protein] reductase: QF118_02140, fabG, QF118_14090, QF118_18990.
4) 3-Hydroxyglutaryl-[acp] methyl ester <=> Enoylglutaryl-[acp] methyl ester. 3-Hydroxyglutaryl-[acp] methyl ester <=> Enoylglutaryl-[acp] methyl ester + H2O (R10117, EC 4.2.1.59). Catalysed by 3-hydroxyacyl-[acyl-carrier-protein] dehydratase: fabZ.
5) Enoylglutaryl-[acp] methyl ester <=> Glutaryl-[acp] methyl ester. Enoylglutaryl-[acp] methyl ester + NADPH + H+ <=> Glutaryl-[acp] methyl ester + NADP+ (R10118, EC 1.3.1.10). Catalysed by enoyl-[acyl-carrier protein] reductase I: QF118_07965, fabI.
6) Glutaryl-[acp] methyl ester <=> 3-Ketopimeloyl-[acp] methyl ester. Glutaryl-[acp] methyl ester + Malonyl-[acyl-carrier protein] <=> 3-Ketopimeloyl-[acp] methyl ester + CO2 + Acyl-carrier protein (R10119, EC 2.3.1.179, 2.3.1.41). Catalysed by 3-oxoacyl-[acyl-carrier-protein] synthase I: fabB; 3-oxoacyl-[acyl-carrier-protein] synthase II: fabF.
7) 3-Ketopimeloyl-[acp] methyl ester <=> 3-Hydroxypimeloyl-[acp] methyl ester. 3-Ketopimeloyl-[acp] methyl ester + NADPH + H+ <=> 3-Hydroxypimeloyl-[acp] methyl ester + NADP+ (R10120, EC 1.1.1.100). Catalysed by 3-oxoacyl-[acyl-carrier protein] reductase: QF118_02140, fabG, QF118_14090, QF118_18990.
8) 3-Hydroxypimeloyl-[acp] methyl ester <=> Enoylpimeloyl-[acp] methyl ester. 3-Hydroxypimeloyl-[acp] methyl ester <=> Enoylpimeloyl-[acp] methyl ester + H2O (R10121, EC 4.2.1.59). Catalysed by 3-hydroxyacyl-[acyl-carrier-protein] dehydratase: fabZ.
9) Enoylpimeloyl-[acp] methyl ester <=> Pimeloyl-[acyl-carrier protein] methyl ester. Enoylpimeloyl-[acp] methyl ester + NADPH + H+ <=> Pimeloyl-[acyl-carrier protein] methyl ester + NADP+ (R10122, EC 1.3.1.10). Catalysed by enoyl-[acyl-carrier protein] reductase I: QF118_07965, fabI.
10) Pimeloyl-[acyl-carrier protein] methyl ester <=> Pimeloyl-[acyl-carrier protein]. Reaction R09725. No gene is listed for this step.

Phenylacetate degradation, phenylaxetate => acetyl-CoA/succinyl-CoA (module M00878, partly present):
1) Phenylacetic acid <=> Phenylacetyl-CoA. ATP + Phenylacetic acid + CoA <=> AMP + Diphosphate + Phenylacetyl-CoA (R02539, EC 6.2.1.30). Catalysed by phenylacetate-CoA ligase: paaF (QF118_03610).
2) Phenylacetyl-CoA <=> 2-(1,2-Epoxy-1,2-dihydrophenyl)acetyl-CoA. Phenylacetyl-CoA + Oxygen + NADPH + H+ <=> 2-(1,2-Epoxy-1,2-dihydrophenyl)acetyl-CoA + H2O + NADP+ (R09838, EC 1.14.13.149). Catalysed by ring-1,2-phenylacetyl-CoA epoxidase subunit PaaA: paaA (QF118_03580); ring-1,2-phenylacetyl-CoA epoxidase subunit PaaB: paaB (QF118_03585); ring-1,2-phenylacetyl-CoA epoxidase subunit PaaC: paaC (QF118_03590); ring-1,2-phenylacetyl-CoA epoxidase subunit PaaD: paaJ (QF118_03595); ring-1,2-phenylacetyl-CoA epoxidase subunit PaaE: QF118_03600.
3) 2-(1,2-Epoxy-1,2-dihydrophenyl)acetyl-CoA <=> 2-Oxepin-2(3H)-ylideneacetyl-CoA (R09837, EC 5.3.3.18). Catalysed by 2-(1,2-epoxy-1,2-dihydrophenyl)acetyl-CoA isomerase: paaG (QF118_03620), QF118_14630.
4) 2-Oxepin-2(3H)-ylideneacetyl-CoA <=> 3-Oxo-5,6-dehydrosuberyl-CoA semialdehyde. 2-Oxepin-2(3H)-ylideneacetyl-CoA + H2O <=> 3-Oxo-5,6-dehydrosuberyl-CoA semialdehyde (R09836, EC 3.3.2.12). Catalysed by oxepin-CoA hydrolase / 3-oxo-5,6-dehydrosuberyl-CoA semialdehyde dehydrogenase: paaZ (QF118_03625).
5) 3-Oxo-5,6-dehydrosuberyl-CoA semialdehyde <=> 3-Oxo-5,6-dehydrosuberyl-CoA. 3-Oxo-5,6-dehydrosuberyl-CoA semialdehyde + NADP+ + H2O <=> 3-Oxo-5,6-dehydrosuberyl-CoA + NADPH + H+ (R09820, EC 1.2.1.91). Catalysed by oxepin-CoA hydrolase / 3-oxo-5,6-dehydrosuberyl-CoA semialdehyde dehydrogenase: paaZ.
6) 3-Oxo-5,6-dehydrosuberyl-CoA <=> 5-Carboxy-2-pentenoyl-CoA. 3-Oxo-5,6-dehydrosuberyl-CoA + CoA <=> 5-Carboxy-2-pentenoyl-CoA + Acetyl-CoA (R09839, EC 2.3.1.223). Catalysed by 2-(1,2-epoxy-1,2-dihydrophenyl)acetyl-CoA isomerase: paaG, QF118_14630.
7) 5-Carboxy-2-pentenoyl-CoA <=> (3S)-3-Hydroxyadipyl-CoA. 5-Carboxy-2-pentenoyl-CoA + H2O <=> (3S)-3-Hydroxyadipyl-CoA (R06942, EC 4.2.1.17). Catalysed by 3-hydroxyacyl-CoA dehydrogenase / enoyl-CoA hydratase / 3-hydroxybutyryl-CoA epimerase: QF118_08940.
8) (3S)-3-Hydroxyadipyl-CoA <=> 3-Oxoadipyl-CoA. (3S)-3-Hydroxyadipyl-CoA + NAD+ <=> 3-Oxoadipyl-CoA + NADH + H+ (R06941, EC 1.1.1.157, 1.1.1.35). Catalysed by 3-hydroxybutyryl-CoA dehydrogenase: QF118_06445; 3-hydroxyacyl-CoA dehydrogenase / enoyl-CoA hydratase / 3-hydroxybutyryl-CoA epimerase: QF118_08940.
9) 3-Oxoadipyl-CoA <=> Succinyl-CoA. Reaction R00829. No gene is listed for this step.

Formaldehyde assimilation, serine pathway (module M00346, partly present):
1) Glycine <=> L-Serine. Reaction R00945 (glyA, QF118_18610), as in step 1 of module M00140.
2) L-Serine <=> Hydroxypyruvate. L-Serine + Glyoxylate <=> Hydroxypyruvate + Glycine (R00588, EC 2.6.1.45). Catalysed by alanine-glyoxylate transaminase / serine-glyoxylate transaminase / serine-pyruvate transaminase: QF118_17625.
3) Hydroxypyruvate <=> D-Glycerate. D-Glycerate + NAD+ <=> Hydroxypyruvate + NADH + H+ (R01388, EC 1.1.1.26, 1.1.1.81). Catalysed by glyoxylate reductase: QF118_02690; glyoxylate/hydroxypyruvate reductase: QF118_18530.
4) D-Glycerate <=> 2-Phospho-D-glycerate. D-Glycerate + ATP <=> 2-Phospho-D-glycerate + ADP (R08572, EC 2.7.1.165). Catalysed by glycerate 2-kinase: QF118_13470.
5) 2-Phospho-D-glycerate <=> Phosphoenolpyruvate. Reaction R00658 (eno), as in step 9 of module M00001.
6) Phosphoenolpyruvate <=> Oxaloacetate. Reaction R00345. No gene is listed for this step.
7) Oxaloacetate <=> (S)-Malate. Reaction R00342 (mdh), as in step 10 of module M00009.
8) (S)-Malate <=> L-Malyl-CoA. Reaction R01256. No gene is listed for this step.
9) L-Malyl-CoA <=> Glyoxylate. Reaction R00473 (QF118_05630), as in step 10 of module M00373.
10) Glyoxylate <=> Glycine. Reaction R00588 (QF118_17625), as in step 2 of module M00346.

Lysine degradation, bacteria, L-lysine => glutarate => succinate/acetyl-CoA (module M00957, partly present):
1) L-Lysine <=> 5-Aminopentanamide. Reaction R00449. No gene is listed for this step.
2) 5-Aminopentanamide <=> 5-Aminopentanoate. Reaction R02273. No gene is listed for this step.
3) 5-Aminopentanoate <=> 5-Oxopentanoate. 5-Aminopentanoate + 2-Oxoglutarate <=> 5-Oxopentanoate + L-Glutamate (R02274, EC 2.6.1.48). Catalysed by 4-aminobutyrate aminotransferase / (S)-3-amino-2-methylpropionate transaminase / 5-aminovalerate transaminase: gabT (QF118_17720).
4) 5-Oxopentanoate <=> Glutarate. 5-Oxopentanoate + NAD+ + H2O <=> Glutarate + NADH + H+ (R02401, EC 1.2.1.20). Catalysed by succinate-semialdehyde dehydrogenase / glutarate-semialdehyde dehydrogenase: QF118_02460, QF118_03810.
5) Glutarate + 2-Oxoglutarate <=> (S)-2-Hydroxyglutarate + Succinate. Reaction R12216. No gene is listed for this step.
6) (S)-2-Hydroxyglutarate <=> 2-Oxoglutarate. Reaction R12217. No gene is listed for this step.
7) From the product of step 4: Glutarate <=> Glutaryl-CoA. Glutarate + Succinyl-CoA <=> Glutaryl-CoA + Succinate (R13035, EC 2.8.3.-). Catalysed by glutaryl-CoA transferase: QF118_04965.
8) Glutaryl-CoA <=> Crotonoyl-CoA. Glutaryl-CoA + Electron-transferring flavoprotein <=> Crotonoyl-CoA + Reduced electron-transferring flavoprotein + CO2 (R02488, EC 1.3.8.6). Catalysed by glutaryl-CoA dehydrogenase: QF118_12885.
9) Crotonoyl-CoA <=> (S)-3-Hydroxybutanoyl-CoA. Reaction R03026 (QF118_03770, QF118_08940), as in step 26 of module M00087.
10) (S)-3-Hydroxybutanoyl-CoA <=> Acetoacetyl-CoA. Reaction R01975 (QF118_08940, QF118_10520, QF118_17970), as in step 27 of module M00087.
11) Acetoacetyl-CoA <=> Acetyl-CoA. Reaction R00238 (QF118_00285, QF118_03955, QF118_04655, QF118_08960), as in step 1 of module M00373.

De novo pyrimidine biosynthesis, glutamine (+ PRPP) => UMP (module M00051, partly present):
1) L-Glutamine <=> Carbamoyl phosphate. 2 ATP + L-Glutamine + HCO3- + H2O <=> 2 ADP + Orthophosphate + L-Glutamate + Carbamoyl phosphate (R00575, EC 6.3.5.5). Catalysed by carbamoyl-phosphate synthase large subunit: carB (QF118_06185); carbamoyl-phosphate synthase small subunit: carA (QF118_15605).
2) Carbamoyl phosphate <=> N-Carbamoyl-L-aspartate. Carbamoyl phosphate + L-Aspartate <=> Orthophosphate + N-Carbamoyl-L-aspartate (R01397, EC 2.1.3.2). Catalysed by aspartate carbamoyltransferase catalytic subunit: QF118_04470.
3) N-Carbamoyl-L-aspartate <=> (S)-Dihydroorotate. (S)-Dihydroorotate + H2O <=> N-Carbamoyl-L-aspartate (R01993, EC 3.5.2.3). Catalysed by dihydroorotase: pyrC (QF118_04450), pyrC (QF118_14175).
4) (S)-Dihydroorotate <=> Orotate. (S)-Dihydroorotate + Quinone <=> Orotate + Hydroquinone (R01868, EC 1.3.5.2). Catalysed by dihydroorotate dehydrogenase: QF118_08025.
5) Orotate + 5-Phospho-alpha-D-ribose 1-diphosphate <=> Orotidine 5'-phosphate. Orotidine 5'-phosphate + Diphosphate <=> Orotate + 5-Phospho-alpha-D-ribose 1-diphosphate (R01870, EC 2.4.2.10). Catalysed by orotate phosphoribosyltransferase: QF118_14180.
6) Orotidine 5'-phosphate <=> UMP. Orotidine 5'-phosphate <=> UMP + CO2 (R00965, EC 4.1.1.23). Catalysed by orotidine-5'-phosphate decarboxylase: pyrF (QF118_01070).

Leucine degradation, leucine => acetoacetate + acetyl-CoA (module M00036, partly present):
1) L-Leucine <=> 4-Methyl-2-oxopentanoate. L-Leucine + 2-Oxoglutarate <=> 4-Methyl-2-oxopentanoate + L-Glutamate (R01090, EC 2.6.1.42). Catalysed by branched-chain amino acid aminotransferase: QF118_00090, QF118_00590, QF118_03320.
2) 4-Methyl-2-oxopentanoate + Enzyme N6-(lipoyl)lysine => [Dihydrolipoyllysine-residue (2-methylpropanoyl)transferase] S-(3-methylbutanoyl)dihydrolipoyllysine. Reaction R07601 then R07602. No gene is listed for this step.
3) [Dihydrolipoyllysine-residue (2-methylpropanoyl)transferase] S-(3-methylbutanoyl)dihydrolipoyllysine <=> 3-Methylbutanoyl-CoA + Enzyme N6-(dihydrolipoyl)lysine. Reaction R04097. No gene is listed for this step.
4) Enzyme N6-(dihydrolipoyl)lysine <=> Enzyme N6-(lipoyl)lysine. Reaction R07618 (lpdA), as in step 6 of module M00009.
5) From the product of step 3: 3-Methylbutanoyl-CoA <=> 3-Methylcrotonyl-CoA. 3-Methylbutanoyl-CoA + FAD <=> 3-Methylcrotonyl-CoA + FADH2 (R04095, EC 1.3.8.4, 1.3.8.7). Catalysed by acyl-CoA dehydrogenase: QF118_08970, QF118_10380, QF118_18550; isovaleryl-CoA dehydrogenase: QF118_11370.
6) 3-Methylcrotonyl-CoA <=> 3-Methylglutaconyl-CoA. ATP + 3-Methylcrotonyl-CoA + HCO3- <=> ADP + Orthophosphate + 3-Methylglutaconyl-CoA (R04138, EC 6.4.1.4). Catalysed by 3-methylcrotonyl-CoA carboxylase alpha subunit: QF118_11395; 3-methylcrotonyl-CoA carboxylase beta subunit: QF118_11390.
7) 3-Methylglutaconyl-CoA <=> (S)-3-Hydroxy-3-methylglutaryl-CoA. (S)-3-Hydroxy-3-methylglutaryl-CoA <=> 3-Methylglutaconyl-CoA + H2O (R02085, EC 4.2.1.18). Catalysed by methylglutaconyl-CoA hydratase: QF118_11410.
8) (S)-3-Hydroxy-3-methylglutaryl-CoA <=> Acetoacetate. (S)-3-Hydroxy-3-methylglutaryl-CoA <=> Acetyl-CoA + Acetoacetate (R01360, EC 4.1.3.4). Catalysed by hydroxymethylglutaryl-CoA lyase: QF118_11405.

Siroheme biosynthesis, glutamyl-tRNA => siroheme (module M00846, partly present):
1) L-Glutamyl-tRNA(Glu) <=> (S)-4-Amino-5-oxopentanoate. Reaction R04109. No gene is listed for this step.
2) (S)-4-Amino-5-oxopentanoate <=> 5-Aminolevulinate. Reaction R02272. No gene is listed for this step.
3) 5-Aminolevulinate <=> Porphobilinogen. Reaction R00036 (hemB), as in step 4 of module M00121.
4) Porphobilinogen <=> Hydroxymethylbilane. Reaction R00084 (hemC), as in step 5 of module M00121.
5) Hydroxymethylbilane <=> Uroporphyrinogen III. Reaction R03165 (QF118_03040), as in step 6 of module M00121.
6) Uroporphyrinogen III <=> Precorrin 2. 2 S-Adenosyl-L-methionine + Uroporphyrinogen III <=> 2 S-Adenosyl-L-homocysteine + Precorrin 2 (R03194, EC 2.1.1.107). Catalysed by uroporphyrin-III C-methyltransferase / precorrin-2 dehydrogenase / sirohydrochlorin ferrochelatase: cobA (QF118_08890); uroporphyrin-III C-methyltransferase: cobA (QF118_11765).
7) Precorrin 2 <=> Sirohydrochlorin. Precorrin 2 + NAD+ <=> Sirohydrochlorin + NADH + H+ (R03947, EC 1.3.1.76). Catalysed by uroporphyrin-III C-methyltransferase / precorrin-2 dehydrogenase / sirohydrochlorin ferrochelatase: cobA.
8) Sirohydrochlorin <=> Siroheme. Siroheme + 2 H+ <=> Fe2+ + Sirohydrochlorin (R02864, EC 4.99.1.4). Catalysed by uroporphyrin-III C-methyltransferase / precorrin-2 dehydrogenase / sirohydrochlorin ferrochelatase: cobA.

Pyrimidine deoxyribonucleotide biosynthesis, UDP => dTTP (module M00938, partly present):
1) UDP <=> dUDP. Reaction R02018 (QF118_05885, QF118_13400), as in step 7 of module M00053.
2) dUDP <=> dUTP. Reaction R02331 (ndk), as in step 8 of module M00053.
3) dUTP <=> dUMP. dUTP + H2O <=> dUMP + Diphosphate (R02100, EC 3.6.1.23). Catalysed by dUTP diphosphatase: dut (QF118_07500).
4) dUMP <=> dTMP. dUMP + 5,10-Methylenetetrahydrofolate <=> Dihydrofolate + dTMP (R02101, EC 2.1.1.45). Catalysed by thymidylate synthase: QF118_07765.
5) dTMP <=> dTDP. ATP + dTMP <=> ADP + dTDP (R02094, EC 2.7.4.9). Catalysed by dTMP kinase: tmk (QF118_10185).
6) dTDP <=> dTTP. ATP + dTDP <=> ADP + dTTP (R02093, EC 2.7.4.6). Catalysed by nucleoside-diphosphate kinase: ndk.

Tyrosine degradation, tyrosine => homogentisate (module M00044, partly present):
1) L-Tyrosine <=> 3-(4-Hydroxyphenyl)pyruvate. L-Tyrosine + 2-Oxoglutarate <=> 3-(4-Hydroxyphenyl)pyruvate + L-Glutamate (R00734, EC 2.6.1.1, 2.6.1.9). Catalysed by aspartate aminotransferase: QF118_07800; aspartate aminotransferase: QF118_04725; histidinol-phosphate aminotransferase: hisC, QF118_17615.
2) 3-(4-Hydroxyphenyl)pyruvate <=> Homogentisate. 3-(4-Hydroxyphenyl)pyruvate + Oxygen <=> Homogentisate + CO2 (R02521, EC 1.13.11.27). Catalysed by 4-hydroxyphenylpyruvate dioxygenase: hppD (QF118_09675).
3) Homogentisate <=> 4-Maleylacetoacetate. Homogentisate + Oxygen <=> 4-Maleylacetoacetate (R02519, EC 1.13.11.5). Catalysed by homogentisate 1,2-dioxygenase: hmgA (QF118_19485).
4) 4-Maleylacetoacetate <=> 4-Fumarylacetoacetate (R03181, EC 5.2.1.2). Catalysed by maleylacetoacetate isomerase: maiA (QF118_04210).
5) 4-Fumarylacetoacetate <=> Acetoacetate + Fumarate. Acetoacetate + Fumarate <=> 4-Fumarylacetoacetate + H2O (R01364, EC 3.7.1.2). Catalysed by fumarylacetoacetase: fahA (QF118_19480).

Ubiquinone biosynthesis, prokaryotes, chorismate (+ polyprenyl-PP) => ubiquinol (module M00117, partly present):
1) Chorismate <=> 4-Hydroxybenzoate. Reaction R01302. No gene is listed for this step.
2) 4-Hydroxybenzoate + all-trans-Polyprenyl diphosphate <=> 4-Hydroxy-3-polyprenylbenzoate. all-trans-Polyprenyl diphosphate + 4-Hydroxybenzoate <=> 4-Hydroxy-3-polyprenylbenzoate + Diphosphate (R05000, EC 2.5.1.39). Catalysed by 4-hydroxybenzoate polyprenyltransferase: ubiA (QF118_00325).
3) 4-Hydroxy-3-polyprenylbenzoate <=> 2-Polyprenylphenol. Reaction R04985. No gene is listed for this step.
4) 2-Polyprenylphenol <=> 2-Polyprenyl-6-hydroxyphenol. Reaction R08768. No gene is listed for this step.
5) 2-Polyprenyl-6-hydroxyphenol <=> 2-Polyprenyl-6-methoxyphenol. 2-Polyprenyl-6-hydroxyphenol + S-Adenosyl-L-methionine <=> 2-Polyprenyl-6-methoxyphenol + S-Adenosyl-L-homocysteine (R08769, EC 2.1.1.222). Catalysed by 2-polyprenyl-6-hydroxyphenyl methylase / 3-demethylubiquinone-9 3-methyltransferase: ubiG (QF118_03190).
6) 2-Polyprenyl-6-methoxyphenol <=> 2-Methoxy-6-all-trans-polyprenyl-1,4-benzoquinol. 2-Polyprenyl-6-methoxyphenol + Oxygen <=> 2-Methoxy-6-all-trans-polyprenyl-1,4-benzoquinol + H2O (R12658, EC 1.14.13.-). Catalysed by 2-octaprenyl-6-methoxyphenol hydroxylase: QF118_05355, QF118_15630.
7) 2-Methoxy-6-all-trans-polyprenyl-1,4-benzoquinol <=> 5-Methoxy-2-methyl-3-(all-trans-polyprenyl)benzene-1,4-diol. S-Adenosyl-L-methionine + 2-Methoxy-6-all-trans-polyprenyl-1,4-benzoquinol <=> S-Adenosyl-L-homocysteine + 5-Methoxy-2-methyl-3-(all-trans-polyprenyl)benzene-1,4-diol (R09737, EC 2.1.1.201). Catalysed by demethylmenaquinone methyltransferase / 2-methoxy-6-polyprenyl-1,4-benzoquinol methylase: ubiE (QF118_03755).
8) 5-Methoxy-2-methyl-3-(all-trans-polyprenyl)benzene-1,4-diol <=> 3-Demethylubiquinol. Reaction R12067. No gene is listed for this step.
9) 3-Demethylubiquinol <=> Ubiquinol. S-Adenosyl-L-methionine + 3-Demethylubiquinol <=> S-Adenosyl-L-homocysteine + Ubiquinol (R12657, EC 2.1.1.64). Catalysed by 2-polyprenyl-6-hydroxyphenyl methylase / 3-demethylubiquinone-9 3-methyltransferase: ubiG.

Pyridoxal phosphate biosynthesis, erythrose-4P => pyridoxal-P (module M00124, partly present):
1) D-Erythrose 4-phosphate <=> 4-Phospho-D-erythronate. Reaction R01825. No gene is listed for this step.
2) 4-Phospho-D-erythronate <=> 2-Oxo-3-hydroxy-4-phosphobutanoate. Reaction R04210. No gene is listed for this step.
3) 2-Oxo-3-hydroxy-4-phosphobutanoate <=> O-Phospho-4-hydroxy-L-threonine. O-Phospho-4-hydroxy-L-threonine + 2-Oxoglutarate <=> 2-Oxo-3-hydroxy-4-phosphobutanoate + L-Glutamate (R05085, EC 2.6.1.52). Catalysed by phosphoserine aminotransferase: QF118_14310.
4) O-Phospho-4-hydroxy-L-threonine <=> 2-Amino-3-oxo-4-phosphonooxybutyrate. O-Phospho-4-hydroxy-L-threonine + NAD+ <=> 2-Amino-3-oxo-4-phosphonooxybutyrate + NADH + H+ (R05681, EC 1.1.1.262). Catalysed by 4-hydroxythreonine-4-phosphate dehydrogenase: pdxA (QF118_11075).
5) 2-Amino-3-oxo-4-phosphonooxybutyrate <=> 3-Amino-2-oxopropyl phosphate. 2-Amino-3-oxo-4-phosphonooxybutyrate <=> 3-Amino-2-oxopropyl phosphate + CO2 (R07406, EC 1.1.1.262). Catalysed by 4-hydroxythreonine-4-phosphate dehydrogenase: pdxA.
6) 3-Amino-2-oxopropyl phosphate <=> Pyridoxine phosphate. 3-Amino-2-oxopropyl phosphate + 1-Deoxy-D-xylulose 5-phosphate <=> Pyridoxine phosphate + Orthophosphate + 2 H2O (R05838, EC 2.6.99.2). Catalysed by pyridoxine 5-phosphate synthase: QF118_05175.
7) Pyridoxine phosphate <=> Pyridoxal phosphate. Pyridoxine phosphate + Oxygen <=> Hydrogen peroxide + Pyridoxal phosphate (R00278, EC 1.4.3.5). Catalysed by pyridoxamine 5'-phosphate oxidase: pdxH (QF118_13420).

Betaine degradation, bacteria, betaine => pyruvate (module M00975, partly present):
1) Betaine <=> N,N-Dimethylglycine. Reaction R13016. No gene is listed for this step.
2) N,N-Dimethylglycine <=> Sarcosine. N,N-Dimethylglycine + Tetrahydrofolate + Electron-transferring flavoprotein <=> Sarcosine + 5,10-Methylenetetrahydrofolate + Reduced electron-transferring flavoprotein (R01565, EC 1.5.8.4). Catalysed by dimethylglycine dehydrogenase: QF118_09455, QF118_10250, QF118_12630, QF118_12635, QF118_18490.
3) Sarcosine <=> Glycine. Sarcosine + H2O + Oxygen <=> Glycine + Formaldehyde + Hydrogen peroxide (R00610, EC 1.5.3.1). Catalysed by sarcosine oxidase, subunit alpha: QF118_10720; sarcosine oxidase, subunit beta: QF118_10710; sarcosine oxidase, subunit delta: QF118_10715; sarcosine oxidase, subunit gamma: QF118_10725. Alternatively: Sarcosine + Tetrahydrofolate + Oxygen <=> Glycine + 5,10-Methylenetetrahydrofolate + Hydrogen peroxide (R12967, EC 1.5.3.24). Catalysed by sarcosine oxidase, subunit alpha: QF118_10720; sarcosine oxidase, subunit beta: QF118_10710; sarcosine oxidase, subunit delta: QF118_10715; sarcosine oxidase, subunit gamma: QF118_10725.
4) Glycine <=> L-Serine. Reaction R00945 (glyA, QF118_18610), as in step 1 of module M00140.
5) L-Serine <=> Pyruvate. L-Serine <=> Pyruvate + Ammonia (R00220, EC 4.3.1.17, 4.3.1.19). Catalysed by L-serine dehydratase: QF118_09900; threonine dehydratase: QF118_00200, QF118_01690, ilvA (QF118_03350), eutB (QF118_17055).

Methylcitrate cycle (module M00982, partly present):
1) Oxaloacetate + Propanoyl-CoA <=> 2-Methylcitrate. 2-Methylcitrate + CoA <=> Propanoyl-CoA + Oxaloacetate + H2O (R00931, EC 2.3.3.5). Catalysed by 2-methylcitrate synthase: QF118_02525.
2) 2-Methylcitrate <=> 2-Methyl-trans-aconitate. Reaction R11263. No gene is listed for this step.
3) 2-Methyl-trans-aconitate <=> (Z)-But-2-ene-1,2,3-tricarboxylate. Reaction R11264. No gene is listed for this step.
4) (Z)-But-2-ene-1,2,3-tricarboxylate <=> (2S,3R)-3-Hydroxybutane-1,2,3-tricarboxylate. (2S,3R)-3-Hydroxybutane-1,2,3-tricarboxylate <=> (Z)-But-2-ene-1,2,3-tricarboxylate + H2O (R04425, EC 4.2.1.99). Catalysed by aconitate hydratase A / 2-methylisocitrate dehydratase: acnA.
5) (2S,3R)-3-Hydroxybutane-1,2,3-tricarboxylate <=> Succinate. Reaction R00409. No gene is listed for this step.
6) Succinate <=> Fumarate. Reaction R02164 (sdhA, QF118_18640, sdhC, sdhD), as in step 8 of module M00009.
7) Fumarate <=> (S)-Malate. Reaction R01082 (fumC), as in step 9 of module M00009.
8) (S)-Malate <=> Oxaloacetate. Reaction R00342 (mdh), as in step 10 of module M00009.

Glucuronate degradation, glucuronate => pyruvate + glyceraldehyde-3P (module M00061, partly present):
1) D-Glucuronate <=> D-Fructuronate. Reaction R01482. No gene is listed for this step.
2) D-Fructuronate <=> D-Mannonate. D-Mannonate + NAD+ <=> D-Fructuronate + NADH + H+ (R02454, EC 1.1.1.57). Catalysed by fructuronate reductase: QF118_05110.
3) D-Mannonate <=> 2-Dehydro-3-deoxy-D-gluconate. D-Mannonate <=> 2-Dehydro-3-deoxy-D-gluconate + H2O (R05606, EC 4.2.1.8). Catalysed by mannonate dehydratase: uxuA (QF118_05105); mannonate dehydratase: QF118_18940.
4) 2-Dehydro-3-deoxy-D-gluconate <=> 2-Dehydro-3-deoxy-6-phospho-D-gluconate. ATP + 2-Dehydro-3-deoxy-D-gluconate <=> ADP + 2-Dehydro-3-deoxy-6-phospho-D-gluconate (R01541, EC 2.7.1.45). Catalysed by 2-dehydro-3-deoxygluconokinase: QF118_09195, QF118_18985.
5) 2-Dehydro-3-deoxy-6-phospho-D-gluconate <=> Pyruvate + D-Glyceraldehyde 3-phosphate. Reaction R05605 (QF118_12340), as in step 4 of module M00008.

Denitrification, nitrate => nitrogen (module M00529, partly present):
1) Nitrate <=> Nitrite. Reaction R00798 (QF118_08880, napA, QF118_17210), as in step 1 of module M00531.
- Alternative to step 1: Nitrate <=> Nitrite. 2 Ferrocytochrome + Nitrate <=> 2 Ferricytochrome + Nitrite + H2O (R03071, EC 1.9.6.1). Catalysed by nitrate reductase (cytochrome): napA.
2) Nitrite <=> Nitric oxide. Reaction R00783 or R00785. No gene is listed for this step.
3) Nitric oxide <=> Nitrous oxide. 2 Nitric oxide + 2 Ferrocytochrome c + 2 H+ <=> Nitrous oxide + 2 Ferricytochrome c + H2O (R00294, EC 1.7.2.5). Catalysed by nitric oxide reductase subunit C: QF118_08745; nitric oxide reductase subunit B: QF118_08750.
4) Nitrous oxide <=> Nitrogen. Nitrogen + 2 Ferricytochrome c + H2O <=> Nitrous oxide + 2 Ferrocytochrome c + 2 H+ (R02804, EC 1.7.2.4). Catalysed by nitrous-oxide reductase: nosZ (QF118_11630).

Phenylalanine biosynthesis, chorismate => phenylpyruvate => phenylalanine (module M00024, partly present):
1) Chorismate <=> Prephenate (R01715, EC 5.4.99.5). Catalysed by chorismate mutase: QF118_01615.
2) Prephenate <=> Phenylpyruvate. Prephenate <=> Phenylpyruvate + H2O + CO2 (R01373, EC 4.2.1.51). Catalysed by prephenate dehydratase: QF118_18345.
3) Phenylpyruvate <=> L-Phenylalanine. L-Phenylalanine + 2-Oxoglutarate <=> Phenylpyruvate + L-Glutamate (R00694, EC 2.6.1.1, 2.6.1.9). Catalysed by aspartate aminotransferase: QF118_07800; aspartate aminotransferase: QF118_04725; histidinol-phosphate aminotransferase: hisC, QF118_17615.

GABA (gamma-Aminobutyrate) shunt (module M00027, partly present):
1) L-Glutamate <=> 4-Aminobutanoate. Reaction R00261. No gene is listed for this step.
